Folate metabolism in Peptoniphilus nov ERR2221395
Subsystem of AGORA2 Peptoniphilus nov ERR2221395, a genome-scale metabolic model of Peptoniphilus nov ERR2221395, version 2.01. It holds 7 reactions and 5 genes.
Reactions are grouped by the subsystem they have in other AGORA2 strains.

1. dihydrofolate reductase, EC 1.5.1.3
   7,8-Dihydrofolate + NADP+ <-> Folate + NADPH  (cytoplasm)
   Genes: ERR2221395.contigs.RAST.CDS.1764

2. Dihydrofolate Reductase, EC 1.5.1.3
   7,8-Dihydrofolate + H+ + NADPH <-> NADP+ + 5,6,7,8-Tetrahydrofolate  (cytoplasm)
   Genes: ERR2221395.contigs.RAST.CDS.1764

3. Formate-Tetrahydrofolate Ligase, EC 6.3.2.17
   ATP + Formate + 5,6,7,8-Tetrahydrofolate -> 10-Formyltetrahydrofolate + ADP + phosphate  (cytoplasm)
   Genes: ERR2221395.contigs.RAST.CDS.1694

4. Methenyltetrahydrofolate Cyclohydrolase, EC 3.5.4.9
   H2O + 5,10-Methenyltetrahydrofolate <-> 10-Formyltetrahydrofolate + H+  (cytoplasm)
   Genes: ERR2221395.contigs.RAST.CDS.1694 or (ERR2221395.contigs.RAST.CDS.1603 and ERR2221395.contigs.RAST.CDS.1603)

5. 5-Formethyltetrahydrofolate Cyclo-Ligase, EC 6.3.3.2
   5-formyltetrahydrofolate(2-) + ATP -> ADP + 5,10-Methenyltetrahydrofolate + phosphate  (cytoplasm)
   Genes: ERR2221395.contigs.RAST.CDS.144

6. Methylenetetrahydrofolate Dehydrogenase (NADP), EC 1.5.1.5
   5,10-Methylenetetrahydrofolate + NADP+ <-> 5,10-Methenyltetrahydrofolate + NADPH  (cytoplasm)
   Genes: ERR2221395.contigs.RAST.CDS.1603 and ERR2221395.contigs.RAST.CDS.1603

7. methylenetetrahydrofolate reductase NADPH2, EC 1.5.1.20
   5-Methyltetrahydrofolate + NADP+ <-> 2 H+ + 5,10-Methylenetetrahydrofolate + NADPH  (cytoplasm)
   Genes: ERR2221395.contigs.RAST.CDS.1884